SRR9274568.asm1 (Gibbons-Lab/2021_microbiome_course_data): Threonine and Lysine Metabolism
Organism: an organism or community that the file does not name
16 reactions and 19 genes.
The model file names no subsystems; reactions are grouped by the subsystem or pathway that their identifiers have in BiGG, VMH, KEGG or MetaCyc, so a group may be only a fragment of its pathway.

1. Aspartate kinase, EC 2.7.2.4
   L-Aspartate + ATP <=> 4-Phospho-L-aspartate + ADP  (cytosol)
   Genes: k141_25_157 or k141_31_35

2. Aspartate-semialdehyde dehydrogenase, EC 1.2.1.11
   L-Aspartate 4-semialdehyde + NADP+ + Phosphate <=> 4-Phospho-L-aspartate + H+ + NADPH  (cytosol)
   Genes: k141_25_159

3. L-allo-threonine dehydrogenase, EC 1.1.1.381
   L-Allo-threonine + NADP+ <=> L-2-Amino-3-oxobutanoate + H+ + NADPH  (cytosol)

4. Homoserine dehydrogenase (NADPH), EC 1.1.1.3
   L-Homoserine + NADP+ <=> L-Aspartate 4-semialdehyde + H+ + NADPH  (cytosol)
   Genes: k141_15_23 or k141_25_157

5. Dihydrodipicolinate synthase
   L-Aspartate 4-semialdehyde + Pyruvate => 2,3-Dihydrodipicolinate + 2 H2O + H+  (cytosol)
   Genes: k141_31_9

6. Dihydrodipicolinate reductase (NADPH), EC 1.3.1.26
   2,3-Dihydrodipicolinate + H+ + NADPH => NADP+ + 2,3,4,5-Tetrahydrodipicolinate  (cytosol)
   Genes: k141_31_15

7. Tetrahydrodipicolinate succinylase, EC 2.3.1.117
   H2O + Succinyl-CoA + 2,3,4,5-Tetrahydrodipicolinate => CoA + N-Succinyl-2-L-amino-6-oxoheptanedioate  (cytosol)
   Genes: k141_25_482

8. Succinyldiaminopimelate transaminase, EC 2.6.1.17
   2-Oxoglutarate + N-Succinyl-LL-2,6-diaminoheptanedioate <=> L-Glutamate + N-Succinyl-2-L-amino-6-oxoheptanedioate  (cytosol)
   Genes: k141_22_258 or k141_22_36 or k141_25_261 or k141_25_315

9. Homoserine kinase, EC 2.7.1.39
   ATP + L-Homoserine => ADP + H+ + O-Phospho-L-homoserine  (cytosol)
   Genes: k141_15_22

10. Threonine synthase, EC 4.2.3.1
   H2O + O-Phospho-L-homoserine => Phosphate + L-Threonine  (cytosol)
   Genes: k141_22_7

11. Threonine aldolase, EC 4.1.2.48, 4.1.2.5
   L-Threonine => Acetaldehyde + Glycine  (cytosol)
   Genes: k141_22_6 or k141_25_547

12. Phospho-L-threonine phosphatase (periplasmic), EC 3.1.3
   H2O + L-Threonine O-3-phosphate => Phosphate + L-Threonine  (periplasm)
   Genes: k141_7_31

13. Succinyl-diaminopimelate desuccinylase, EC 3.5.1.18
   H2O + N-Succinyl-LL-2,6-diaminoheptanedioate => LL-2,6-Diaminoheptanedioate + Succinate  (cytosol)
   Genes: k141_25_255

14. Diaminopimelate epimerase, EC 5.1.1.7
   LL-2,6-Diaminoheptanedioate <=> Meso-2,6-Diaminoheptanedioate  (cytosol)
   Genes: k141_22_312

15. Diaminopimelate decarboxylase, EC 4.1.1.20
   Meso-2,6-Diaminoheptanedioate + H+ => CO2 + L-Lysine  (cytosol)
   Genes: k141_15_24

16. L-allo-Threonine Aldolase
   L-Allo-threonine => Acetaldehyde + Glycine  (cytosol)
   Genes: k141_22_6

Genes: k141_25_159, k141_25_157, k141_31_35, k141_15_24, k141_22_312, k141_31_15, k141_31_9, k141_15_23, k141_15_22, k141_7_31, k141_25_255, k141_22_258, k141_22_36, k141_25_261, k141_25_315, k141_25_482, k141_22_6, k141_25_547, k141_22_7